Cardiolipin Biosynthesis CL(18:4(6Z,9Z,12Z,15Z)/20:5(5Z,8Z,11Z,14Z,17Z)/18:1(9Z)/20:5(5Z,8Z,11Z,14Z,17Z)) (SMP0660883)

Organism: Rattus norvegicus
Category: Metabolite Pathway / Metabolic

Summary
Cardiolipin (CL) is an important component of the inner mitochondrial membrane where it constitutes about 20% of the total lipid composition. It is essential for the optimal function of numerous enzymes that are involved in mitochondrial energy metabolism (Wikipedia). Cardiolipin biosynthesis occurs mainly in the mitochondria, but there also exists an alternative synthesis route for CDP-diacylglycerol that takes place in the endoplasmic reticulum. This second route may supplement this pathway. All membrane-localized enzymes are coloured dark green in the image. First, dihydroxyacetone phosphate (or glycerone phosphate) from glycolysis is used by the cytosolic enzyme glycerol-3-phosphate dehydrogenase [NAD(+)] to synthesize sn-glycerol 3-phosphate. Second, the mitochondrial outer membrane enzyme glycerol-3-phosphate acyltransferase esterifies an acyl-group to the sn-1 position of sn-glycerol 3-phosphate to form 1-acyl-sn-glycerol 3-phosphate (lysophosphatidic acid or LPA). Third, the enzyme 1-acyl-sn-glycerol-3-phosphate acyltransferase converts LPA into phosphatidic acid (PA or 1,2-diacyl-sn-glycerol 3-phosphate) by esterifying an acyl-group to the sn-2 position of the glycerol backbone. PA is then transferred to the inner mitochondrial membrane to continue cardiolipin synthesis. Fourth, magnesium-dependent phosphatidate cytidylyltransferase catalyzes the conversion of PA into CDP-diacylglycerol. Fifth, CDP-diacylglycerol--glycerol-3-phosphate 3-phosphatidyltransferase synthesizes phosphatidylglycerophosphate (PGP). Sixth, phosphatidylglycerophosphatase and protein-tyrosine phosphatase dephosphorylates PGP to form phosphatidylglycerol (PG). Last, cardiolipin synthase catalyzes the synthesis of cardiolipin by transferring a phosphatidyl group from a second CDP-diacylglycerol to PG. It requires a divalent metal cation cofactor.

References
PMID 15057822, PMID 22673903, PMID 15489334, PMID 15632090